Pyrimidine metabolism in Gardnerella vaginalis
Subsystem of 2702.509 (emmamglass/bacterialvaginosis_interactions), a genome-scale metabolic model of Gardnerella vaginalis. It holds 38 reactions and 37 genes.
The model file names no subsystems; reactions are grouped by the subsystem or pathway that their identifiers have in BiGG, VMH, KEGG or MetaCyc, so a group may be only a fragment of its pathway.
Identifiers like gva:HMPREF0424_0918 are KEGG genes, often of other species, which seem to stand in for this genome's matching genes.

reaction | equation | compartment | EC | gene rule | PMID
CARBPSYN-RXN | H2O + L-Glutamine + H2CO3 + 2 ATP -> Carbamoylphosphate + 2 ADP + Phosphate + L-Glutamate + 2 H+ | cytosol | 6.3.5.5 | gva:HMPREF0424_0918 or haxi:HAALTHF_04080n or ome:OLMES_5582 or gva:HMPREF0424_0917 | -
ASPCARBTRANS-RXN | L-Aspartate + Carbamoylphosphate -> Phosphate + H+ + N-Carbamoyl-L-aspartate | cytosol | 2.1.3.2 | gva:HMPREF0424_0927 | -
Dihydroorotase | N-Carbamoyl-L-aspartate + H+ <-> H2O + S-Dihydroorotate | cytosol | 3.5.2.3 | gva:HMPREF0424_0926 | -
(S)-dihydroorotate:quinone oxidoreductase | S-Dihydroorotate + Chinone <-> Orotate + Quinol | cytosol | 1.3.5.2 | gva:HMPREF0424_0305 | -
OPRT | PPi + H+ + Orotidylic acid <-> PRPP + Orotate | cytosol | 2.4.2.10 | gva:HMPREF0424_0921 or bla:BLA_0674 | -
UMP diphosphorylase | Uracil + PRPP -> PPi + H+ + UMP | cytosol | 2.4.2.9 | gvg:HMPREF0421_20089 | -
Rxnqt-4150 | UMP + H2O -> Uridine + Phosphate | cytosol | 3.1.3.5 | nmk:CHR53_23625 or bana:BARAN1_0251 | -
Uridine:Phosphate Alpha-D-Ribosyltransferase | Phosphate + Uridine <-> Uracil + Ribose 1-phosphate | cytosol | 2.4.2.2, 2.4.2.3 | psyt:DSAG12_03462 | -
deoxyuridine:orthophosphate 2-deoxy-D-ribosyltransferase | Phosphate + Deoxyuridine <-> Uracil + deoxyribose-1-phosphate | cytosol | 2.4.2.1, 2.4.2.23, 2.4.2.3 | psyt:DSAG12_03462 | -
dUTP:uridine 5'-phosphotransferase | Uridine + dUTP <-> H+ + UMP + dUDP | cytosol | 2.7.1.48 | - | -
Ump Kinase | ATP + H+ + UMP <-> ADP + UDP | cytosol | 2.7.4.14, 2.7.4.22, 2.7.4.4 | oek:FFI11_013145 or gva:HMPREF0424_0807 | -
dTTP:uridine 5'-phosphotransferase | Uridine + TTP <-> H+ + UMP + dTDP | cytosol | 2.7.1.48 | - | -
Thymidylate Kinase | ATP + H+ + dTMP <-> dTDP + ADP | cytosol | 2.7.4.12, 2.7.4.13, 2.7.4.9 | gva:HMPREF0424_1272 | -
2'-Deoxyuridine 5'-diphosphate:oxidized-thioredoxin | UDP + trdrd <-> dUDP + H2O + trdox | cytosol | 1.17.4.1 | kcr:Kcr_0134 or gva:HMPREF0424_0176 or jpo:G7058_09485 or gvg:HMPREF0421_21332 | -
ATP:dUMP phosphotransferase | ATP + H+ + dUMP <-> ADP + dUDP | cytosol | 2.7.4.4, 2.7.4.9 | gva:HMPREF0424_1272 | -
Thioredoxin Reductase (Nadph) | trdox + NADPH + H+ <-> trdrd + NADP | cytosol | 1.6.4.5, 1.8.1.9 | myv:G155_14230 or gva:HMPREF0424_0054 or tmar:MARIT_0467 or tvo:TVG1183005 | -
2'-Deoxycytidine diphosphate:oxidized-thioredoxin 2'-oxidoreductase | CDP + trdrd <-> dCDP + H2O + trdox | cytosol | 1.17.4.1 | kcr:Kcr_0134 or gva:HMPREF0424_0176 or jpo:G7058_09485 or gvg:HMPREF0421_21332 | -
Cytidylate Kinase | ATP + H+ + dCMP <-> ADP + dCDP | cytosol | 2.7.4.14, 2.7.4.25 | oek:FFI11_013145 | -
(S)-Dihydroorotate:Nad+ Oxidoreductase | NAD + S-Dihydroorotate <-> NADH + H+ + Orotate | cytosol | 1.3.1.14, 1.3.3.2 | gva:HMPREF0424_0923 | -
5'-Nucleotidase (Dcmp) | dCMP + H2O -> Deoxycytidine + Phosphate | cytosol | 3.1.3.-, 3.1.3.5 | nmk:CHR53_23625 or bana:BARAN1_0251 | -
2',3'-Cyclic UMP 3'-nucleotidohydrolase | 2',3'-Cyclic UMP + H2O <-> 3'-UMP + H+ | cytosol | 3.1.4.16 | nmk:CHR53_23625 | -
3'-nucleotidase (3'-UMP) | H2O + 3'-UMP -> Phosphate + Uridine | cytosol | 3.1.3.6 | nmk:CHR53_23625 | -
Cytidine-5'-Monophosphate Phosphohydrolase | CMP + H2O -> Cytidine + Phosphate | cytosol | 3.1.3.5, 3.1.3.91 | nmk:CHR53_23625 or bana:BARAN1_0251 | -
2',3'-Cyclic CMP 3'-nucleotidohydrolase | 2',3'-Cyclic CMP + H2O <-> 3'-CMP + H+ | cytosol | 3.1.4.16 | nmk:CHR53_23625 | -
3'-nucleotidase (3'-cMP) | H2O + 3'-CMP -> Phosphate + Cytidine | cytosol | 3.1.3.6 | nmk:CHR53_23625 | -
Dctp Deaminase | dCTP + H2O + H+ <-> NH3 + dUTP | cytosol | 3.5.4.13 | gva:HMPREF0424_1348 | -
Dutp Pyrophosphatase | dUTP + H2O -> PPi + 2 H+ + dUMP | cytosol | 3.6.1.19, 3.6.1.23 | gva:HMPREF0424_0340 or gva:HMPREF0424_0703 or cst:CLOST_0588 | -
5'-Nucleotidase (Dump) | dUMP + H2O -> Deoxyuridine + Phosphate | cytosol | 3.1.3.5 | nmk:CHR53_23625 or bana:BARAN1_0251 | -
5,10-Methylenetetrahydrofolate:dUMP C-methyltransferase | 5-10-Methylenetetrahydrofolate + dUMP -> dTMP + Dihydrofolate | cytosol | 2.1.1.45 | gva:HMPREF0424_0404 | -
5'-nucleotidase (dTMP) | dTMP + H2O -> Thymidine + Phosphate | cytosol | 3.1.3.35, 3.1.3.5 | nmk:CHR53_23625 or bana:BARAN1_0251 | -
Cytidylate Kinase | ATP + CMP + H+ <-> ADP + CDP | cytosol | 2.7.4.14, 2.7.4.25 | oek:FFI11_013145 | -
P1,P4-Bis(5'-Uridyl)-Tetraphosphate Uridylohydrolase | UppppU + H2O -> UTP + H+ + UMP | cytosol | 3.6.1.17 | pas:Pars_2202 or tth:TT_C1859 | -
CTP synthase | UTP + H2O + ATP + L-Glutamine -> CTP + ADP + Phosphate + L-Glutamate + 2 H+ | cytosol | 6.3.4.2 | gva:HMPREF0424_0382 | -
CTP aminohydrolase | H2O + CTP + H+ <-> NH3 + UTP | cytosol | 3.5.4.13 | gva:HMPREF0424_1348 | -
Utp:Ammonia Ligase (Adp-Forming) | ATP + NH3 + UTP -> ADP + Phosphate + CTP + 2 H+ | cytosol | 6.3.4.2 | gva:HMPREF0424_0382 | -
ODCase | Orotidylic acid + H+ -> CO2 + UMP | cytosol | 4.1.1.23 | gva:HMPREF0424_0916 or gva:HMPREF0424_0925 | -
ATP:pseudouridine 5'-phosphotransferase | Pseudouridine + ATP <-> Pseudouridine 5'-phosphate + ADP + H+ | cytosol | 2.7.1.83 | gva:HMPREF0424_0317 | -
Cytidine-5'-Monophosphate Phosphoribohydrolase | H2O + CMP <-> Cytosine + alpha-D-Ribose 5-phosphate | cytosol | 3.2.2.10 | prag:EKN56_03970 | -